Organism: Mus musculus
Category: Metabolic

Reactions:
1. NADH + Dihydroxyacetone phosphate + Hydrogen Ion => NAD + Glycerol 3-phosphate; enzyme: Glycerol-3-phosphate dehydrogenase [NAD(+)], cytoplasmic (Gpd1)
2. Tetradecanoyl-CoA + Glycerol 3-phosphate => Coenzyme A + LPA(14:0/0:0); enzyme: Glycerol-3-phosphate acyltransferase 1, mitochondrial (Gpam)
3. Transport: LPA(14:0/0:0) [Mitochondrial Outer Membrane] => LPA(14:0/0:0) [Endoplasmic Reticulum Membrane]
4. Oleoyl-CoA + LPA(14:0/0:0) => Coenzyme A + PA(14:0/18:1(9Z)); enzyme: 1-acyl-sn-glycerol-3-phosphate acyltransferase beta (Agpat2)
5. Water + PA(14:0/18:1(9Z)) => DG(14:0/18:1(9Z)/0:0) + Phosphate; enzyme: Phosphatidate phosphatase LPIN1 (Lpin1)
6. DG(14:0/18:1(9Z)/0:0) + Arachidonyl-CoA => Coenzyme A + TG(14:0/18:1(9Z)/20:4(5Z,8Z,11Z,14Z)); enzyme: Diacylglycerol O-acyltransferase 1 (Dgat1)

Linked pathways:
Glycolysis via Dihydroxyacetone phosphate

Proteins:
Diacylglycerol O-acyltransferase 1 (Dgat1, Q9Z2A7); Glycerol-3-phosphate acyltransferase 1, mitochondrial (Gpam, Q61586); Phosphatidate phosphatase LPIN1 (Lpin1, Q91ZP3); 1-acyl-sn-glycerol-3-phosphate acyltransferase beta (Agpat2, Q8K3K7); Glycerol-3-phosphate dehydrogenase [NAD(+)], cytoplasmic (Gpd1, P13707)

Metabolites:
Arachidonyl-CoA; Coenzyme A; DG(14:0/18:1(9Z)/0:0); Dihydroxyacetone phosphate; Glycerol 3-phosphate; Hydrogen Ion; LPA(14:0/0:0); NAD; NADH; Oleoyl-CoA; PA(14:0/18:1(9Z)); Phosphate; TG(14:0/18:1(9Z)/20:4(5Z,8Z,11Z,14Z)); Tetradecanoyl-CoA; Water

Description:
A triglyceride (TG, triacylglycerol, TAG, or triacylglyceride) is an ester derived from glycerol and three fatty acids. Triglycerides are the main constituents of body fat in humans and other animals, as well as vegetable fat. They are also present in the blood to enable the bidirectional transference of adipose fat and blood glucose from the liver, and are a major component of human skin oils (Wikipedia). De novo biosynthesis of triglycerides is also known as the phosphatidic acid pathway, and it is mainly associated with the liver and adipose tissue. All membrane-localized enzymes are coloured dark green in the image. First, dihydroxyacetone phosphate (or glycerone phosphate) from glycolysis is used by the cytosolic enzyme glycerol-3-phosphate dehydrogenase [NAD(+)] to synthesize sn-glycerol 3-phosphate. Second, the mitochondrial outer membrane enzyme glycerol-3-phosphate acyltransferase esterifies an acyl-group to the sn-1 position of sn-glycerol 3-phosphate to form 1-acyl-sn-glycerol 3-phosphate (lysophosphatidic acid or LPA). The next three steps are localized to the endoplasmic reticulum membrane. The enzyme 1-acyl-sn-glycerol-3-phosphate acyltransferase converts LPA into phosphatidic acid (1,2-diacyl-sn-glycerol 3-phosphate) by esterifying an acyl-group to the sn-2 position of the glycerol backbone. Next, magnesium-dependent phosphatidate phosphatase catalyzes the conversion of phosphatidic acid into diacylglycerol. Last, the enzyme diacylglycerol O-acyltransferase synthesizes triacylglycerol from diacylglycerol and a fatty acyl-CoA.

Pathway: De Novo Triacylglycerol Biosynthesis TG(14:0/18:1(9Z)/20:4(5Z,8Z,11Z,14Z)) (SMP0064093, PW065103)